EMBL GEMs Papillibacter cinnamivorans DSM 12816: Glycine and Serine Metabolism
Organism: Papillibacter cinnamivorans DSM 12816
6 reactions and 9 genes.
The model file names no subsystems; reactions are grouped by the subsystem or pathway that their identifiers have in BiGG, VMH, KEGG or MetaCyc, so a group may be only a fragment of its pathway.

reaction | equation | compartment | EC | gene rule | PMID
Phosphoglycerate dehydrogenase | 3-Phospho-D-glycerate + NAD+ -> 3-Phosphohydroxypyruvate + H+ + NADH | cytosol | 1.1.1.95 | WP_084234088.1 or WP_084234833.1 | -
Phosphoserine transaminase | 3-Phosphohydroxypyruvate + L-Glutamate -> 2-Oxoglutarate + O-Phospho-L-serine | cytosol | 2.6.1.52 | WP_084234382.1 | -
Phosphoserine phosphatase (L-serine) | H2O + O-Phospho-L-serine -> Phosphate + L-Serine | cytosol | 3.1.3.3 | WP_084234107.1 | -
Glycine hydroxymethyltransferase, reversible | L-Serine + 5,6,7,8-Tetrahydrofolate <-> Glycine + H2O + 5,10-Methylenetetrahydrofolate | cytosol | 2.1.2.1 | WP_084233131.1 | -
Glycine C-acetyltransferase | Acetyl-CoA + Glycine <-> L-2-Amino-3-oxobutanoate + CoA | cytosol | 2.3.1.37 | - | -
L-serine deaminase | L-Serine -> Ammonium + Pyruvate | cytosol | 4.3.1.19 | WP_084234666.1 or WP_084234966.1 or (WP_084235656.1 and WP_084235671.1) | -

Genes: WP_084233131.1, WP_084234088.1, WP_084234833.1, WP_084234382.1, WP_084234107.1, WP_084234666.1, WP_084234966.1, WP_084235656.1, WP_084235671.1